One subsystem of bin_086 (David-Lee86/min-com-choc), a genome-scale metabolic model of an organism or community that the file does not name: 3 reactions and 2 genes.

- L-arabinitol + NADP+ ⇌ L-arabinose + NADPH + H+ in the cytosol. alditol:NADP+ 1-oxidoreductase, encoded by (bin_086_contig1_130546_131424_-) or (bin_086_contig5_362388_363359_-).
- L-arabinitol + NAD+ ⇌ L-xylulose + NADH + H+ in the cytosol. L-Arabitol:NAD+ 4-oxidoreductase (L-xylulose-forming), no gene assigned.
- xylitol + NADP+ ⇌ L-xylulose + NADPH + H+ in the cytosol. Xylitol:NADP+ 4-oxidoreductase (L-xylulose-forming), no gene assigned.

Subsystem: L-arabinose degradation II